Pathway: Metabolic pathways - Shinella sumterensis (part 5 of 8)
KEGG pathway ssum01100
Organism: Shinella sumterensis (Prokaryotes > Bacteria > Alphaproteobacteria > Shinella)
The steps and any description are KEGG's general ones. This genome's genes are matched to them by orthology.

Thiamine salvage pathway, HMP/HET => TMP (module M00899, partly present)
(2) New starting compound: 4-Amino-5-hydroxymethyl-2-methylpyrimidine <=> 4-Amino-2-methyl-5-(phosphooxymethyl)pyrimidine. ATP + 4-Amino-5-hydroxymethyl-2-methylpyrimidine <=> ADP + 4-Amino-2-methyl-5-(phosphooxymethyl)pyrimidine (R03471, EC 2.7.1.49). Catalysed by hydroxymethylpyrimidine/phosphomethylpyrimidine kinase: thiD.
(3) 4-Amino-2-methyl-5-(phosphooxymethyl)pyrimidine <=> 4-Amino-5-hydroxymethyl-2-methylpyrimidine diphosphate. Reaction R04509 (thiD), as in step 7 of module M00895.
(4) 4-Amino-5-hydroxymethyl-2-methylpyrimidine diphosphate + 4-Methyl-5-(2-phosphooxyethyl)thiazole <=> Thiamin monophosphate. 4-Amino-5-hydroxymethyl-2-methylpyrimidine diphosphate + 4-Methyl-5-(2-phosphooxyethyl)thiazole <=> Diphosphate + Thiamin monophosphate (R03223, EC 2.5.1.3). Catalysed by thiamine-phosphate pyrophosphorylase: Q9314_13970, Q9314_14860.

GDP-D-Rha4N biosynthesis, Fru-6P => GDP-D-Rha4N (module M01006, partly present)
(1) D-Fructose 6-phosphate <=> D-Mannose 6-phosphate. Reaction R00772. No gene is listed for this step.
(2) D-Mannose 6-phosphate <=> D-Mannose 1-phosphate (R01818, EC 5.4.2.8). Catalysed by phosphomannomutase: Q9314_09835.
(3) D-Mannose 1-phosphate <=> GDP-mannose. GTP + D-Mannose 1-phosphate <=> Diphosphate + GDP-mannose (R00885, EC 2.7.7.13). Catalysed by mannose-1-phosphate guanylyltransferase: Q9314_12860.
(4) GDP-mannose <=> GDP-4-dehydro-6-deoxy-D-mannose. Reaction R00888 (gmd), as in step 1 of module M01016.
(5) GDP-4-dehydro-6-deoxy-D-mannose <=> GDP-4-amino-4,6-dideoxy-alpha-D-mannose. Reaction R10460. No gene is listed for this step.

UDP-MurNAc biosynthesis, anhMurNAc => UDP-MurNAc (module M00996, partly present)
(1) 1,6-Anhydro-N-acetyl-beta-muramate <=> N-Acetylmuramic acid 6-phosphate. ATP + 1,6-Anhydro-N-acetyl-beta-muramate + H2O <=> ADP + N-Acetylmuramic acid 6-phosphate (R12755, EC 2.7.1.170). Catalysed by anhydro-N-acetylmuramic acid kinase: Q9314_00205.
(2) N-Acetylmuramic acid 6-phosphate <=> N-Acetylmuramate. Reaction R11785. No gene is listed for this step.
(3) N-Acetylmuramate <=> N-Acetylmuramic acid alpha-1-phosphate. N-Acetylmuramate + ATP <=> N-Acetylmuramic acid alpha-1-phosphate + ADP (R11024, EC 2.7.1.221). Catalysed by N-acetylmuramate 1-kinase: tsaE (Q9314_10420).
(4) N-Acetylmuramic acid alpha-1-phosphate <=> UDP-N-acetylmuramate. N-Acetylmuramic acid alpha-1-phosphate + UTP <=> UDP-N-acetylmuramate + Diphosphate (R11025, EC 2.7.7.99). Catalysed by N-acetyl-alpha-D-muramate 1-phosphate uridylyltransferase: Q9314_10425.

C10-C20 isoprenoid biosynthesis, bacteria (module M00364, partly present)
(1) Dimethylallyl diphosphate + Isopentenyl diphosphate <=> Geranyl diphosphate. Dimethylallyl diphosphate + Isopentenyl diphosphate <=> Diphosphate + Geranyl diphosphate (R01658, EC 2.5.1.1). Catalysed by farnesyl diphosphate synthase: Q9314_11600.
(2) Geranyl diphosphate + Isopentenyl diphosphate <=> trans,trans-Farnesyl diphosphate. Geranyl diphosphate + Isopentenyl diphosphate <=> Diphosphate + trans,trans-Farnesyl diphosphate (R02003, EC 2.5.1.10). Catalysed by farnesyl diphosphate synthase: Q9314_11600.
(3) trans,trans-Farnesyl diphosphate + Isopentenyl diphosphate <=> Geranylgeranyl diphosphate. Reaction R02061. No gene is listed for this step.

Catechol ortho-cleavage, catechol => 3-oxoadipate (module M00568, partly present)
(1) Catechol <=> cis,cis-Muconate. Catechol + Oxygen <=> cis,cis-Muconate (R00817, EC 1.13.11.1). Catalysed by catechol 1,2-dioxygenase: Q9314_19435.
(2) cis,cis-Muconate <=> (S)-5-Oxo-2,5-dihydrofuran-2-acetate. Reaction R06989. No gene is listed for this step.
(3) (S)-5-Oxo-2,5-dihydrofuran-2-acetate <=> 2-Oxo-2,3-dihydrofuran-5-acetate. Reaction R06990. No gene is listed for this step.
(4) 2-Oxo-2,3-dihydrofuran-5-acetate <=> 3-Oxoadipate. 2-Oxo-2,3-dihydrofuran-5-acetate + H2O <=> 3-Oxoadipate (R02991, EC 3.1.1.24). Catalysed by 3-oxoadipate enol-lactonase: pcaD (Q9314_13775).

Glycogen degradation, glycogen => glucose-6P (module M00855, partly present)
(1) Starch <=> D-Glucose 1-phosphate. Starch + Orthophosphate <=> Amylose + D-Glucose 1-phosphate (R02111, EC 2.4.1.1). Catalysed by glycogen phosphorylase: Q9314_14595; glycogen debranching enzyme: glgX (Q9314_14570).
(2) D-Glucose 1-phosphate <=> D-Glucose 6-phosphate (R08639, EC 5.4.2.2). Catalysed by phosphoglucomutase: Q9314_14575.

Hydroxyproline degradation, trans-4-hydroxy-L-proline => 2-oxoglutarate (module M00948, partly present)
(1) Hydroxyproline <=> cis-4-Hydroxy-D-proline. Reaction R03296. No gene is listed for this step.
(2) cis-4-Hydroxy-D-proline <=> 1-Pyrroline-4-hydroxy-2-carboxylate. Reaction R11428. No gene is listed for this step.
(3) 1-Pyrroline-4-hydroxy-2-carboxylate <=> 2,5-Dioxopentanoate. 1-Pyrroline-4-hydroxy-2-carboxylate + H2O <=> 2,5-Dioxopentanoate + Ammonia (R02280, EC 3.5.4.22). Catalysed by 1-pyrroline-4-hydroxy-2-carboxylate deaminase: Q9314_09885.
(4) 2,5-Dioxopentanoate <=> 2-Oxoglutarate. 2,5-Dioxopentanoate + NADP+ + H2O <=> 2-Oxoglutarate + NADPH + H+ (R00264, EC 1.2.1.26, 1.2.1.3). Catalysed by aldehyde dehydrogenase (NAD+): Q9314_19020, Q9314_19125, Q9314_20685, Q9314_23440, Q9314_25460, Q9314_25640, Q9314_27155; 2,5-dioxopentanoate dehydrogenase: Q9314_09895.

UDP-QuiNAc biosynthesis, UDP-GlcNAc => UDP-QuiNAc (module M01009, partly present)
(1) UDP-N-acetyl-alpha-D-glucosamine <=> UDP-2-acetamido-4-dehydro-2,6-dideoxyglucose. Reaction R10266. No gene is listed for this step.
(2) UDP-2-acetamido-4-dehydro-2,6-dideoxyglucose <=> UDP-2-acetamido-2,6-dideoxy-alpha-D-glucose. UDP-2-acetamido-4-dehydro-2,6-dideoxyglucose + NADPH + H+ <=> UDP-2-acetamido-2,6-dideoxy-alpha-D-glucose + NADP+ (R12556, EC 1.1.1.426). Catalysed by UDP-N-acetyl-alpha-D-quinovosamine dehydrogenase: Q9314_06240, Q9314_28535. Alternatively: UDP-2-acetamido-4-dehydro-2,6-dideoxyglucose + NADH + H+ <=> UDP-2-acetamido-2,6-dideoxy-alpha-D-glucose + NAD+ (R12760, EC 1.1.1.426). Catalysed by UDP-N-acetyl-alpha-D-quinovosamine dehydrogenase: Q9314_06240, Q9314_28535.

Further reactions
  3-Hydroxypropionyl-CoA <=> Propenoyl-CoA. 3-Hydroxypropionyl-CoA <=> Propenoyl-CoA + H2O (R03045, EC 4.2.1.17). Catalysed by enoyl-CoA hydratase: Q9314_09390; 3-hydroxyacyl-CoA dehydrogenase / enoyl-CoA hydratase / 3-hydroxybutyryl-CoA epimerase: Q9314_08520.
  Propenoyl-CoA <=> Propanoyl-CoA. Propanoyl-CoA + NADP+ <=> Propenoyl-CoA + NADPH + H+ (R00919, EC 1.3.1.-). Catalysed by acrylyl-CoA reductase (NADPH): Q9314_13515.
  Catechol <=> 2-Hydroxymuconate semialdehyde. Catechol + Oxygen <=> 2-Hydroxymuconate semialdehyde (R00816, EC 1.13.11.2). Catalysed by catechol 2,3-dioxygenase: Q9314_05645.
  4-Methylcatechol <=> 2-Hydroxy-5-methyl-cis,cis-muconic semialdehyde. 4-Methylcatechol + Oxygen <=> 2-Hydroxy-5-methyl-cis,cis-muconic semialdehyde (R05295, EC 1.13.11.2). Catalysed by catechol 2,3-dioxygenase: Q9314_05645.
  Pyruvate <=> Oxaloacetate. ATP + Pyruvate + HCO3- <=> ADP + Orthophosphate + Oxaloacetate (R00344, EC 6.4.1.1). Catalysed by pyruvate carboxylase: pyc (Q9314_11485).
  Acetoacetyl-CoA <=> (R)-3-Hydroxybutanoyl-CoA. (R)-3-Hydroxybutanoyl-CoA + NADP+ <=> Acetoacetyl-CoA + NADPH + H+ (R01977, EC 1.1.1.36). Catalysed by acetoacetyl-CoA reductase: Q9314_11565, phbB (Q9314_12170).
  (2S)-Ethylmalonyl-CoA <=> (2R)-Ethylmalonyl-CoA (R09979, EC 5.1.99.1). Catalysed by methylmalonyl-CoA/ethylmalonyl-CoA epimerase: mce.
  2-Oxoglutarate <=> L-Glutamate. L-Glutamate + NADP+ + H2O <=> 2-Oxoglutarate + Ammonia + NADPH + H+ (R00248, EC 1.4.1.13, 1.4.1.4). Catalysed by glutamate dehydrogenase (NADP+): gdhA (Q9314_09850); glutamate synthase (NADPH) large chain: gltB (Q9314_14700); glutamate synthase (NADPH) small chain: Q9314_14705.
  D-Erythrose 4-phosphate + Glycerone phosphate <=> Sedoheptulose 1,7-bisphosphate. Sedoheptulose 1,7-bisphosphate <=> Glycerone phosphate + D-Erythrose 4-phosphate (R01829, EC 4.1.2.13). Catalysed by fructose-bisphosphate aldolase, class I: Q9314_26690; fructose-bisphosphate aldolase, class II: Q9314_22215, fba; fructose-bisphosphate aldolase, class I: Q9314_23595.
  5'-Methylthioadenosine <=> 5-Methylthio-D-ribose. 5'-Methylthioadenosine + H2O <=> Adenine + 5-Methylthio-D-ribose (R01401, EC 3.2.2.9). Catalysed by adenosylhomocysteine nucleosidase: Q9314_09600.
  5-Methylthio-D-ribose <=> S-Methyl-5-thio-D-ribose 1-phosphate. ATP + 5-Methylthio-D-ribose <=> ADP + S-Methyl-5-thio-D-ribose 1-phosphate (R04143, EC 2.7.1.100). Catalysed by 5-methylthioribose kinase: mtnK (Q9314_20595).
  5'-Methylthioadenosine <=> S-Methyl-5-thio-D-ribose 1-phosphate. 5'-Methylthioadenosine + Orthophosphate <=> Adenine + S-Methyl-5-thio-D-ribose 1-phosphate (R01402, EC 2.4.2.28). Catalysed by purine-nucleoside/S-methyl-5'-thioadenosine phosphorylase / adenosine deaminase: pgeF.
  S-Methyl-5-thio-D-ribose 1-phosphate <=> S-Methyl-5-thio-D-ribulose 1-phosphate (R04420, EC 5.3.1.23). Catalysed by methylthioribose-1-phosphate isomerase: mtnA (Q9314_20600).
  4-Methylthio-2-oxobutanoic acid <=> L-Methionine. 4-Methylthio-2-oxobutanoic acid + L-Glutamate <=> L-Methionine + 2-Oxoglutarate (R07396, EC 2.6.1.57). Catalysed by aromatic-amino-acid transaminase: Q9314_09645.
  Geranylgeranyl diphosphate <=> Prephytoene diphosphate. 2 Geranylgeranyl diphosphate <=> Diphosphate + Prephytoene diphosphate (R02065, EC 2.5.1.32). Catalysed by 15-cis-phytoene synthase: Q9314_02060.
  Prephytoene diphosphate <=> 15-cis-Phytoene. Prephytoene diphosphate <=> Diphosphate + 15-cis-Phytoene (R04218, EC 2.5.1.32). Catalysed by 15-cis-phytoene synthase: Q9314_02060.
  Phosphoenolpyruvate <=> Pyruvate. ATP + Pyruvate <=> ADP + Phosphoenolpyruvate (R00200, EC 2.7.1.40). Catalysed by pyruvate kinase: pyk (Q9314_14810).
  (5S,6S)-6-Amino-5-hydroxycyclohexa-1,3-diene-1-carboxylate <=> (1R,6S)-6-Amino-5-oxocyclohex-2-ene-1-carboxylate (R09707, EC 5.3.3.17). Catalysed by trans-2,3-dihydro-3-hydroxyanthranilate isomerase: Q9314_17865.
  Hydroxypyruvate <=> D-Glycerate. D-Glycerate + NAD+ <=> Hydroxypyruvate + NADH + H+ (R01388, EC 1.1.1.26, 1.1.1.81). Catalysed by glyoxylate reductase: Q9314_08825; glyoxylate/hydroxypyruvate reductase: Q9314_10075, Q9314_23085.
  D-Glycerate <=> 2-Phospho-D-glycerate. D-Glycerate + ATP <=> 2-Phospho-D-glycerate + ADP (R08572, EC 2.7.1.165). Catalysed by glycerate 2-kinase: Q9314_10130.
  2-Phosphoglycolate <=> Glycolate. 2-Phosphoglycolate + H2O <=> Glycolate + Orthophosphate (R01334, EC 3.1.3.18). Catalysed by phosphoglycolate phosphatase: Q9314_02245, Q9314_06835, Q9314_18585, gph (Q9314_22255).
  Glycolate + Oxygen <=> Glyoxylate + Hydrogen peroxide (R00475, EC 1.1.3.15). Catalysed by glycolate dehydrogenase FAD-linked subunit: Q9314_07015; glycolate dehydrogenase FAD-binding subunit: Q9314_07010; glycolate dehydrogenase iron-sulfur subunit: glcF (Q9314_07000).
  Hydroxypyruvate <=> D-Glycerate. D-Glycerate + NADP+ <=> Hydroxypyruvate + NADPH + H+ (R01392, EC 1.1.1.79, 1.1.1.81). Catalysed by glyoxylate/hydroxypyruvate reductase: Q9314_10075, Q9314_23085.
  D-Ribulose 1-phosphate <=> Glycerone phosphate. D-Ribulose 1-phosphate <=> Glycerone phosphate + Glycolaldehyde (R12696, EC 4.1.2.17). Catalysed by L-fuculose-phosphate aldolase: Q9314_20825, Q9314_25495.
  2,5-Diamino-6-(5-phospho-D-ribosylamino)pyrimidin-4(3H)-one <=> 5-Amino-6-(5'-phosphoribosylamino)uracil. 2,5-Diamino-6-(5-phospho-D-ribosylamino)pyrimidin-4(3H)-one + H2O <=> 5-Amino-6-(5'-phosphoribosylamino)uracil + Ammonia (R03459, EC 3.5.4.26). Catalysed by diaminohydroxyphosphoribosylaminopyrimidine deaminase / 5-amino-6-(5-phosphoribosylamino)uracil reductase: ribD (Q9314_04155).
  5-Amino-6-(5'-phosphoribosylamino)uracil <=> 5-Amino-6-(5'-phospho-D-ribitylamino)uracil. 5-Amino-6-(5'-phospho-D-ribitylamino)uracil + NADP+ <=> 5-Amino-6-(5'-phosphoribosylamino)uracil + NADPH + H+ (R03458, EC 1.1.1.193). Catalysed by diaminohydroxyphosphoribosylaminopyrimidine deaminase / 5-amino-6-(5-phosphoribosylamino)uracil reductase: ribD.
  D-Ribulose 5-phosphate <=> L-3,4-Dihydroxybutan-2-one 4-phosphate. D-Ribulose 5-phosphate <=> L-3,4-Dihydroxybutan-2-one 4-phosphate + Formate (R07281, EC 4.1.99.12). Catalysed by 3,4-dihydroxy 2-butanone 4-phosphate synthase: ribB (Q9314_21450).
  5-Amino-6-(1-D-ribitylamino)uracil + L-3,4-Dihydroxybutan-2-one 4-phosphate <=> 6,7-Dimethyl-8-(D-ribityl)lumazine. 5-Amino-6-(1-D-ribitylamino)uracil + L-3,4-Dihydroxybutan-2-one 4-phosphate <=> 6,7-Dimethyl-8-(D-ribityl)lumazine + 2 H2O + Orthophosphate (R04457, EC 2.5.1.78). Catalysed by 6,7-dimethyl-8-ribityllumazine synthase: ribH (Q9314_04140), Q9314_17130.
  6,7-Dimethyl-8-(D-ribityl)lumazine <=> Riboflavin. 2 6,7-Dimethyl-8-(D-ribityl)lumazine <=> Riboflavin + 5-Amino-6-(1-D-ribitylamino)uracil (R00066, EC 2.5.1.9). Catalysed by riboflavin synthase: Q9314_04150.
  Riboflavin <=> FMN. ATP + Riboflavin <=> ADP + FMN (R00549, EC 2.7.1.26). Catalysed by riboflavin kinase / FMN adenylyltransferase: Q9314_06910.
  FMN <=> FAD. ATP + FMN <=> Diphosphate + FAD (R00161, EC 2.7.7.2). Catalysed by riboflavin kinase / FMN adenylyltransferase: Q9314_06910.
  Demethylmenaquinol <=> Menaquinol. Demethylmenaquinol + S-Adenosyl-L-methionine <=> Menaquinol + S-Adenosyl-L-homocysteine (R09736, EC 2.1.1.163). Catalysed by demethylmenaquinone methyltransferase / 2-methoxy-6-polyprenyl-1,4-benzoquinol methylase: ubiE.
  UDP-glucose <=> UDP-glucuronate. UDP-glucose + H2O + 2 NAD+ <=> UDP-glucuronate + 2 NADH + 2 H+ (R00286, EC 1.1.1.22). Catalysed by UDPglucose 6-dehydrogenase: Q9314_09900.
  Xylitol <=> D-Xylulose. Xylitol + NAD+ <=> D-Xylulose + NADH + H+ (R01896, EC 1.1.1.14, 1.1.1.9). Catalysed by L-iditol 2-dehydrogenase: Q9314_19155; D-xylulose reductase: Q9314_26580.
  D-Xylulose <=> D-Xylulose 5-phosphate. ATP + D-Xylulose <=> ADP + D-Xylulose 5-phosphate (R01639, EC 2.7.1.17). Catalysed by xylulokinase: xylB (Q9314_14320), Q9314_20530, xylB (Q9314_22135).
  trans-Cinnamate <=> cis-3-(3-Carboxyethenyl)-3,5-cyclohexadiene-1,2-diol. trans-Cinnamate + Oxygen + NADH + H+ <=> cis-3-(3-Carboxyethenyl)-3,5-cyclohexadiene-1,2-diol + NAD+ (R06783, EC 1.14.12.19). Catalysed by 3-phenylpropionate/trans-cinnamate dioxygenase ferredoxin reductase component: Q9314_06940.
  5-Carboxy-2-pentenoyl-CoA <=> (3S)-3-Hydroxyadipyl-CoA. 5-Carboxy-2-pentenoyl-CoA + H2O <=> (3S)-3-Hydroxyadipyl-CoA (R06942, EC 4.2.1.17). Catalysed by enoyl-CoA hydratase: Q9314_09390; 3-hydroxyacyl-CoA dehydrogenase / enoyl-CoA hydratase / 3-hydroxybutyryl-CoA epimerase: Q9314_08520.
  (3S)-3-Hydroxyadipyl-CoA <=> 3-Oxoadipyl-CoA. (3S)-3-Hydroxyadipyl-CoA + NAD+ <=> 3-Oxoadipyl-CoA + NADH + H+ (R06941, EC 1.1.1.157, 1.1.1.35). Catalysed by 3-hydroxybutyryl-CoA dehydrogenase: Q9314_13115; 3-hydroxyacyl-CoA dehydrogenase / enoyl-CoA hydratase / 3-hydroxybutyryl-CoA epimerase: Q9314_08520.
  Coproporphyrin III <=> Fe-coproporphyrin III. Fe-coproporphyrin III + 2 H+ <=> Coproporphyrin III + Fe2+ (R11329, EC 4.99.1.9). Catalysed by protoporphyrin/coproporphyrin ferrochelatase: hemH.
  L-Galactose <=> L-Galactono-1,4-lactone. L-Galactose + NAD+ <=> L-Galactono-1,4-lactone + NADH + H+ (R07675, EC 1.1.1.122). Catalysed by D-threo-aldose 1-dehydrogenase: Q9314_10515.
  Oxaloacetate <=> L-Aspartate. L-Aspartate + 2-Oxoglutarate <=> Oxaloacetate + L-Glutamate (R00355, EC 2.6.1.1). Catalysed by aspartate aminotransferase: Q9314_11375, Q9314_16630, Q9314_23715.
  Glycine <=> 5-Aminolevulinate. Succinyl-CoA + Glycine <=> 5-Aminolevulinate + CoA + CO2 (R00830, EC 2.3.1.37). Catalysed by 5-aminolevulinate synthase: hemA (Q9314_13435).
  Sirohydrochlorin <=> Siroheme. Siroheme + 2 H+ <=> Fe2+ + Sirohydrochlorin (R02864, EC 4.99.1.4). Catalysed by uroporphyrin-III C-methyltransferase / precorrin-2 dehydrogenase / sirohydrochlorin ferrochelatase: cysG.
  N-Acetyl-L-citrulline <=> L-Citrulline. N-Acetyl-L-citrulline + H2O <=> Acetate + L-Citrulline (R09107, EC 3.5.1.16). Catalysed by acetylornithine deacetylase: argE.
  Anthraniloyl-CoA <=> 2-Methylquinolin-4-ol. Anthraniloyl-CoA + 2 Malonyl-CoA <=> 2-Methylquinolin-4-ol + 3 CO2 + 3 CoA (R12049, EC 2.3.1.-). Catalysed by acyl carrier protein: Q9314_04440.
  Indoleglycerol phosphate <=> Indole. Indoleglycerol phosphate <=> Indole + D-Glyceraldehyde 3-phosphate (R02340, EC 4.2.1.20). Catalysed by tryptophan synthase alpha chain: trpA; tryptophan synthase beta chain: trpB.
  Acetate <=> Acetyl-CoA. ATP + Acetate + CoA <=> AMP + Diphosphate + Acetyl-CoA (R00235, EC 6.2.1.1). Catalysed by acetyl-CoA synthetase: acs (Q9314_10675), Q9314_12945.
  5,10-Methylenetetrahydrofolate <=> 5-Methyltetrahydrofolate. 5-Methyltetrahydrofolate + NAD+ <=> 5,10-Methylenetetrahydrofolate + NADH + H+ (R07168, EC 1.5.1.54). Catalysed by methylenetetrahydrofolate reductase (NADH): metF (Q9314_17260), Q9314_17950.
  6-Hydroxy-3-succinoylpyridine <=> 2,5-Dihydroxypyridine + Succinate semialdehyde. 6-Hydroxy-3-succinoylpyridine + 2 NADH + 2 H+ + Oxygen <=> 2,5-Dihydroxypyridine + Succinate semialdehyde + 2 NAD+ + H2O (R09472, EC 1.14.13.163). Catalysed by 6-hydroxy-3-succinoylpyridine 3-monooxygenase: Q9314_28325.
  5-Aminopentanal <=> 5-Aminopentanoate. 5-Aminopentanal + NAD+ + H2O <=> 5-Aminopentanoate + NADH + H+ (R12215, EC 1.2.1.19). Catalysed by aminobutyraldehyde dehydrogenase: Q9314_16985.
  Thiamine <=> Thiamin diphosphate. ATP + Thiamine <=> AMP + Thiamin diphosphate (R00619, EC 2.7.6.2). Catalysed by thiamine pyrophosphokinase: Q9314_11695.
  2-trans,6-trans-Farnesal <=> Farnesoic acid. 2-trans,6-trans-Farnesal + NAD+ + H2O <=> Farnesoic acid + NADH + H+ (R08146, EC 1.2.1.3). Catalysed by aldehyde dehydrogenase (NAD+): Q9314_19020, Q9314_19125, Q9314_20685, Q9314_23440, Q9314_25460, Q9314_25640, Q9314_27155.
  5-Hydroxyisourate <=> 5-Hydroxy-2-oxo-4-ureido-2,5-dihydro-1H-imidazole-5-carboxylate. 5-Hydroxyisourate + H2O <=> 5-Hydroxy-2-oxo-4-ureido-2,5-dihydro-1H-imidazole-5-carboxylate (R06601, EC 3.5.2.17). Catalysed by 5-hydroxyisourate hydrolase: uraH (Q9314_10195), uraH (Q9314_15980).
  (S)-Allantoin <=> Allantoate. (S)-Allantoin + H2O <=> Allantoate (R02425, EC 3.5.2.5). Catalysed by allantoinase: Q9314_17095; allantoinase: puuE (Q9314_10200), puuE (Q9314_15965).
  L-Threonine <=> 2-Oxobutanoate. L-Threonine <=> 2-Oxobutanoate + Ammonia (R00996, EC 4.3.1.19). Catalysed by threonine dehydratase: ilvA, eutB.
  S-Adenosyl-L-homocysteine <=> S-Ribosyl-L-homocysteine. S-Adenosyl-L-homocysteine + H2O <=> S-Ribosyl-L-homocysteine + Adenine (R00194, EC 3.2.2.9). Catalysed by adenosylhomocysteine nucleosidase: Q9314_09600.
  N-Acetyl-D-mannosamine <=> N-Acetyl-D-mannosamine 6-phosphate. ATP + N-Acetyl-D-mannosamine <=> ADP + N-Acetyl-D-mannosamine 6-phosphate (R02705, EC 2.7.1.60). Catalysed by N-acylmannosamine kinase: Q9314_26180.
  Ammonia <=> L-Glutamine. ATP + L-Glutamate + Ammonia <=> ADP + Orthophosphate + L-Glutamine (R00253, EC 6.3.1.2). Catalysed by glutamine synthetase: glnA (Q9314_00945), Q9314_05240, Q9314_07525, Q9314_09060, Q9314_11340, Q9314_17180, Q9314_20095, Q9314_22555, glnT (Q9314_23020).
  Very-long-chain acyl-CoA <=> Very-long-chain alpha-carboxyacyl-CoA. ATP + Very-long-chain acyl-CoA + HCO3- <=> ADP + Orthophosphate + Very-long-chain alpha-carboxyacyl-CoA (R13256, EC 6.4.1.-). Catalysed by acetyl-CoA/propionyl-CoA/long-chain acyl-CoA carboxylase, biotin carboxylase, biotin carboxyl carrier protein: Q9314_21640.
  (2R)-3-Sulfolactate <=> 3-Sulfopyruvate. (2R)-3-Sulfolactate + NAD+ <=> 3-Sulfopyruvate + NADH + H+ (R07136, EC 1.1.1.37). Catalysed by malate dehydrogenase: mdh.
  4-Fumarylacetoacetate <=> Acetoacetate + Fumarate. Acetoacetate + Fumarate <=> 4-Fumarylacetoacetate + H2O (R01364, EC 3.7.1.2). Catalysed by fumarylacetoacetate (FAA) hydrolase: Q9314_18950.
  3-Oxopropanoate <=> Acetyl-CoA. 3-Oxopropanoate + CoA + NAD+ <=> Acetyl-CoA + CO2 + NADH + H+ (R00705, EC 1.2.1.18, 1.2.1.27). Catalysed by malonate-semialdehyde dehydrogenase (acetylating) / methylmalonate-semialdehyde dehydrogenase: Q9314_07430.
  3-Oxopropanoate <=> Acetyl-CoA. 3-Oxopropanoate + CoA + NADP+ <=> Acetyl-CoA + CO2 + NADPH + H+ (R00706, EC 1.2.1.18). Catalysed by malonate-semialdehyde dehydrogenase (acetylating) / methylmalonate-semialdehyde dehydrogenase: Q9314_07430.
  Reduced FMN <=> FMN. Reduced FMN + NAD+ <=> FMN + NADH + H+ (R05705, EC 1.5.1.36). Catalysed by flavin-dependent trigonelline monooxygenase, reductase component: Q9314_24395.
  5-Carboxymethyl-2-hydroxymuconate <=> 5-Carboxy-2-oxohept-3-enedioate (R04379, EC 5.3.3.10). Catalysed by 5-carboxymethyl-2-hydroxymuconate isomerase: Q9314_19395.
  Trimethylamine <=> 2-(Methylthio)ethanesulfonate. Trimethylamine + Coenzyme M <=> 2-(Methylthio)ethanesulfonate + Dimethylamine (R09124, EC 2.1.1.250). Catalysed by trimethylamine---corrinoid protein Co-methyltransferase: Q9314_15935, Q9314_17985.
  Acetoacetate <=> (R)-3-Hydroxybutanoate. (R)-3-Hydroxybutanoate + NAD+ <=> Acetoacetate + NADH + H+ (R01361, EC 1.1.1.30). Catalysed by 3-hydroxybutyrate dehydrogenase: Q9314_16015.
  1-Dephospho-KDO2-lipid A <=> 1-PEtN-KDO2-lipid A. Phosphatidylethanolamine + 1-Dephospho-KDO2-lipid A <=> Diacylglycerol + 1-PEtN-KDO2-lipid A (R12202, EC 2.7.8.43). Catalysed by lipid A ethanolaminephosphotransferase: Q9314_03050, Q9314_16915.
  Uracil <=> (Z)-3-Ureidoacrylate peracid. Uracil + Reduced FMN + Oxygen <=> (Z)-3-Ureidoacrylate peracid + FMN (R09936, EC 1.14.99.46). Catalysed by flavin reductase: Q9314_24750.
  3-Aminopropanal <=> beta-Alanine. 3-Aminopropanal + NAD+ + H2O <=> beta-Alanine + NADH + H+ (R00904, EC 1.2.1.3). Catalysed by aldehyde dehydrogenase (NAD+): Q9314_19020, Q9314_19125, Q9314_20685, Q9314_23440, Q9314_25460, Q9314_25640, Q9314_27155.
  D-Glucose 1-phosphate <=> CDP-glucose. CTP + D-Glucose 1-phosphate <=> Diphosphate + CDP-glucose (R00956, EC 2.7.7.33). Catalysed by glucose-1-phosphate cytidylyltransferase: Q9314_21400.
  Decaprenol phosphate + UDP-N-acetyl-D-glucosamine <=> GlcNAc-pyrophosphoryldecaprenol. UDP-N-acetyl-D-glucosamine + Decaprenol phosphate <=> UMP + GlcNAc-pyrophosphoryldecaprenol (R12075, EC 2.7.8.35). Catalysed by UDP-GlcNAc:undecaprenyl-phosphate/decaprenyl-phosphate GlcNAc-1-phosphate transferase: Q9314_21315.
  1D-myo-Inositol 3-phosphate <=> myo-Inositol. 1D-myo-Inositol 3-phosphate + H2O <=> myo-Inositol + Orthophosphate (R01187, EC 3.1.3.25). Catalysed by myo-inositol-1(or 4)-monophosphatase: Q9314_06850, Q9314_14870, Q9314_25100.
  Glycerone <=> Glycerone phosphate. ATP + Glycerone <=> ADP + Glycerone phosphate (R01011, EC 2.7.1.29). Catalysed by glycerone kinase: Q9314_13010.
  Agmatine <=> Putrescine. Agmatine + H2O <=> Putrescine + Urea (R01157, EC 3.5.3.11). Catalysed by agmatinase: speB (Q9314_04010), Q9314_22670.
  N4-Acetylaminobutanal <=> 4-Acetamidobutanoate. N4-Acetylaminobutanal + NAD+ + H2O <=> 4-Acetamidobutanoate + NADH + H+ (R05050, EC 1.2.1.3). Catalysed by aldehyde dehydrogenase (NAD+): Q9314_19020, Q9314_19125, Q9314_20685, Q9314_23440, Q9314_25460, Q9314_25640, Q9314_27155.
  gamma-L-Glutamylputrescine <=> gamma-Glutamyl-gamma-aminobutyraldehyde. gamma-L-Glutamylputrescine + H2O + Oxygen <=> gamma-Glutamyl-gamma-aminobutyraldehyde + Ammonia + Hydrogen peroxide (R07415, EC 1.4.3.-). Catalysed by gamma-glutamylputrescine oxidase: Q9314_07530, Q9314_11335, Q9314_21680, Q9314_23465.
  Sulfate <=> Adenylyl sulfate. ATP + Sulfate <=> Diphosphate + Adenylyl sulfate (R00529, EC 2.7.7.4). Catalysed by sulfate adenylyltransferase subunit 1: cysN (Q9314_06090); sulfate adenylyltransferase subunit 2: cysD (Q9314_06085).
  3'-Phosphoadenylyl sulfate <=> Sulfite. Thioredoxin + 3'-Phosphoadenylyl sulfate <=> Thioredoxin disulfide + Sulfite + Adenosine 3',5'-bisphosphate (R02021, EC 1.8.4.8). Catalysed by phosphoadenosine phosphosulfate reductase: Q9314_06080.
  Sulfite <=> Hydrogen sulfide. Hydrogen sulfide + 3 NADP+ + 3 H2O <=> Sulfite + 3 NADPH + 3 H+ (R00858, EC 1.8.1.2). Catalysed by sulfite reductase (NADPH) hemoprotein beta-component: Q9314_00655.
  D-Galactose <=> alpha-D-Galactose (R10619, EC 5.1.3.3). Catalysed by aldose 1-epimerase: Q9314_11720.
  1-Acyl-sn-glycerol 3-phosphate <=> Phosphatidate. Phosphatidate + CoA <=> 1-Acyl-sn-glycerol 3-phosphate + Acyl-CoA (R02241, EC 2.3.1.51). Catalysed by 1-acyl-sn-glycerol-3-phosphate acyltransferase: Q9314_13200.
  3-(Methylthio)propanoyl-CoA <=> 3-(Methylthio)acryloyl-CoA. 3-(Methylthio)propanoyl-CoA + Acceptor <=> 3-(Methylthio)acryloyl-CoA + Reduced acceptor (R11130, EC 1.3.99.41). Catalysed by 3-(methylsulfanyl)propanoyl-CoA dehydrogenase: Q9314_06625, Q9314_08500.
  L-Arogenate <=> L-Phenylalanine. L-Arogenate <=> L-Phenylalanine + H2O + CO2 (R00691, EC 4.2.1.51). Catalysed by prephenate dehydratase: Q9314_08110.
  D-Arginine <=> 5-Guanidino-2-oxopentanoate. D-Arginine + Acceptor + H2O <=> 5-Guanidino-2-oxopentanoate + Ammonia + Reduced acceptor (R11018, EC 1.4.99.6). Catalysed by D-arginine dehydrogenase: Q9314_03870.
  Hexadecanoic acid <=> Palmitoyl-CoA. ATP + Hexadecanoic acid + CoA <=> AMP + Palmitoyl-CoA + Diphosphate (R01280, EC 6.2.1.3). Catalysed by long-chain-fatty-acid---CoA ligase: Q9314_08695.
  Ubiquinone + NADH + H+ => Ubiquinol + NAD+. Ubiquinone + NADH + H+ + 4 H+ <=> Ubiquinol + NAD+ + 4 H+ (R11945, EC 7.1.1.2). Catalysed by NADH-quinone oxidoreductase subunit A: Q9314_03700; NADH-quinone oxidoreductase subunit B: Q9314_03695; NADH-quinone oxidoreductase subunit C: Q9314_03690; NADH-quinone oxidoreductase subunit D: Q9314_03685; NADH-quinone oxidoreductase subunit E: Q9314_03665, Q9314_03675; NADH-quinone oxidoreductase subunit F: nuoF (Q9314_03670); NADH-quinone oxidoreductase subunit G: nuoG (Q9314_03660); NADH-quinone oxidoreductase subunit H: nuoH (Q9314_03655); NADH-quinone oxidoreductase subunit I: nuoI (Q9314_03650); NADH-quinone oxidoreductase subunit J: Q9314_03645; NADH-quinone oxidoreductase subunit K: nuoK (Q9314_03640); NADH-quinone oxidoreductase subunit L: nuoL (Q9314_03635); NADH-quinone oxidoreductase subunit M: Q9314_03630; NADH-quinone oxidoreductase subunit N: nuoN (Q9314_03625).
  D-Ribose 5-phosphate <=> 5-Phospho-alpha-D-ribose 1-diphosphate. ATP + D-Ribose 5-phosphate <=> AMP + 5-Phospho-alpha-D-ribose 1-diphosphate (R01049, EC 2.7.6.1). Catalysed by ribose-phosphate pyrophosphokinase: Q9314_16510.
  2-Oxoadipate <=> Glutaryl-CoA. 2-Oxoadipate + CoA + NAD+ <=> Glutaryl-CoA + CO2 + NADH + H+ (R01933, EC 1.2.1.-). Catalysed by dihydrolipoyl dehydrogenase: lpdA; 2-oxoglutarate dehydrogenase E2 component (dihydrolipoamide succinyltransferase): odhB.
  3-Dehydroshikimate <=> 3,4-Dihydroxybenzoate. 3-Dehydroshikimate <=> 3,4-Dihydroxybenzoate + H2O (R01627, EC 4.2.1.118). Catalysed by 3-dehydroshikimate dehydratase: Q9314_13740.
  Malonyl-[acyl-carrier protein] + Hexadecanoyl-[acp] <=> 3-Oxostearoyl-[acp]. Hexadecanoyl-[acp] + Malonyl-[acyl-carrier protein] <=> 3-Oxostearoyl-[acp] + Acyl-carrier protein + CO2 (R07762, EC 2.3.1.179, 2.3.1.41). Catalysed by 3-oxoacyl-[acyl-carrier-protein] synthase I: fabB; 3-oxoacyl-[acyl-carrier-protein] synthase II: fabF, Q9314_18165, Q9314_18170.
  3-Oxostearoyl-[acp] <=> (3R)-3-Hydroxyoctadecanoyl-[acyl-carrier protein]. 3-Oxostearoyl-[acp] + NADPH + H+ <=> (3R)-3-Hydroxyoctadecanoyl-[acyl-carrier protein] + NADP+ (R07763, EC 1.1.1.100). Catalysed by 3-oxoacyl-[acyl-carrier protein] reductase: fabG, Q9314_05290, Q9314_13040, Q9314_13045, Q9314_13520, Q9314_20840, Q9314_21710, Q9314_22835, Q9314_23870, Q9314_24600, Q9314_24785, Q9314_25465, Q9314_26455, Q9314_26460, Q9314_27265, Q9314_28015.
  (3R)-3-Hydroxyoctadecanoyl-[acyl-carrier protein] <=> (2E)-Octadecenoyl-[acp]. (3R)-3-Hydroxyoctadecanoyl-[acyl-carrier protein] <=> (2E)-Octadecenoyl-[acp] + H2O (R07764, EC 2.3.1.-, 4.2.1.-). Catalysed by 3-hydroxyacyl-[acyl-carrier-protein] dehydratase: fabZ, Q9314_18160.
  (2E)-Octadecenoyl-[acp] <=> Octadecanoyl-[acyl-carrier protein]. (2E)-Octadecenoyl-[acp] + NADH + H+ <=> Octadecanoyl-[acyl-carrier protein] + NAD+ (R07765, EC 1.3.1.9). Catalysed by enoyl-[acyl-carrier protein] reductase I: fabI.
  Retinol <=> Retinal. Retinol + NAD+ <=> Retinal + NADH + H+ (R02124, EC 1.1.1.1). Catalysed by alcohol dehydrogenase: Q9314_05765; S-(hydroxymethyl)glutathione dehydrogenase / alcohol dehydrogenase: Q9314_02205; alcohol dehydrogenase, propanol-preferring: Q9314_05765, adhP (Q9314_12225), Q9314_22635.
  CoA <=> Acyl-carrier protein. CoA + Apo-[acyl-carrier protein] <=> Adenosine 3',5'-bisphosphate + Acyl-carrier protein (R01625, EC 2.7.8.7). Catalysed by holo-[acyl-carrier protein] synthase: acpS (Q9314_04770).
  Pantetheine 4'-phosphate <=> Dephospho-CoA. Dephospho-CoA + H2O <=> Pantetheine 4'-phosphate + AMP (R03036, EC 3.6.1.9). Catalysed by nucleoside triphosphate diphosphatase: mazG (Q9314_00635).
  Acetoacetyl-CoA <=> Acetoacetate. ATP + Acetoacetate + CoA <=> AMP + Diphosphate + Acetoacetyl-CoA (R01357, EC 6.2.1.16). Catalysed by acetoacetyl-CoA synthetase: Q9314_07460, Q9314_25525, Q9314_26965.
  Acetoacetyl-CoA <=> (S)-3-Hydroxybutanoyl-CoA. (S)-3-Hydroxybutanoyl-CoA + NADP+ <=> Acetoacetyl-CoA + NADPH + H+ (R01976, EC 1.1.1.157). Catalysed by 3-hydroxybutyryl-CoA dehydrogenase: Q9314_13115.
  (S)-3-Hydroxybutanoyl-CoA <=> (R)-3-Hydroxybutanoyl-CoA (R03276, EC 5.1.2.3). Catalysed by 3-hydroxyacyl-CoA dehydrogenase / enoyl-CoA hydratase / 3-hydroxybutyryl-CoA epimerase: Q9314_08520.
  (R)-3-Hydroxybutanoyl-CoA <=> Poly-beta-hydroxybutyrate. n (R)-3-Hydroxybutanoyl-CoA <=> Poly-beta-hydroxybutyrate + n CoA (R04254, EC 2.3.1.304). Catalysed by poly[(R)-3-hydroxyalkanoate] polymerase subunit PhaC: phaC (Q9314_01145), Q9314_12155, Q9314_12275.
  Poly-beta-hydroxybutyrate <=> (R)-3-((R)-3-Hydroxybutanoyloxy)butanoate. Poly-beta-hydroxybutyrate + H2O <=> Poly[(R)-3-hydroxybutanoate]x + (R)-3-((R)-3-Hydroxybutanoyloxy)butanoate (R05118, EC 3.1.1.75). Catalysed by poly(3-hydroxybutyrate) depolymerase: phaZ (Q9314_10485).
  3-Oxopropanoate <=> beta-Alanine. L-Alanine + 3-Oxopropanoate <=> Pyruvate + beta-Alanine (R00907, EC 2.6.1.18). Catalysed by beta-alanine--pyruvate transaminase: Q9314_07145, Q9314_16140.
  3-Oxopropanoate <=> beta-Alanine. beta-Alanine + 2-Oxoglutarate <=> 3-Oxopropanoate + L-Glutamate (R00908, EC 2.6.1.19). Catalysed by 4-aminobutyrate aminotransferase: Q9314_09010, Q9314_18970; 4-aminobutyrate aminotransferase / (S)-3-amino-2-methylpropionate transaminase / 5-aminovalerate transaminase: gabT.
  Propanoyl-CoA <=> Propanoyl phosphate. Propanoyl-CoA + Orthophosphate <=> Propanoyl phosphate + CoA (R00921, EC 2.3.1.8). Catalysed by phosphate acetyltransferase: Q9314_12280.
  2-Chloro-3-oxoadipate <=> 2,5-Dichloro-4-oxohex-2-enedioate. 2,5-Dichloro-4-oxohex-2-enedioate + 2 NADH + 2 H+ <=> 2-Chloro-3-oxoadipate + Hydrochloric acid + 2 NAD+ (R06848, EC 1.3.1.32). Catalysed by maleylacetate reductase: Q9314_11210.
  L-Glutamate <=> L-Glutamine. L-Glutamine + H2O <=> L-Glutamate + Ammonia (R00256, EC 3.5.1.2, 6.3.5.5). Catalysed by glutaminase: Q9314_00035; carbamoyl-phosphate synthase large subunit: carB; carbamoyl-phosphate synthase small subunit: carA; phosphoribosylformylglycinamidine synthase subunit PurQ / glutaminase: purQ.
  L-Glutamate <=> D-Glutamate (R00260, EC 5.1.1.3). Catalysed by glutamate racemase: murI (Q9314_00020).
  2-Oxoglutarate <=> L-Glutamate. 2 L-Glutamate + NADP+ <=> L-Glutamine + 2-Oxoglutarate + NADPH + H+ (R00114, EC 1.4.1.13). Catalysed by glutamate synthase (NADPH) large chain: gltB; glutamate synthase (NADPH) small chain: Q9314_14705.
  L-Glutamate <=> (S)-1-Pyrroline-5-carboxylate. (S)-1-Pyrroline-5-carboxylate + NAD+ + 2 H2O <=> L-Glutamate + NADH + H+ (R00707, EC 1.2.1.88). Catalysed by RHH-type transcriptional regulator, proline utilization regulon repressor / proline dehydrogenase / delta 1-pyrroline-5-carboxylate dehydrogenase: putA.
  2-Oxoglutarate <=> L-Glutamate. L-Glutamate + NAD+ + H2O <=> 2-Oxoglutarate + Ammonia + NADH + H+ (R00243, EC 1.4.1.2). Catalysed by glutamate dehydrogenase: Q9314_10710.
  Glyoxylate <=> 2-Hydroxy-3-oxopropanoate. 2 Glyoxylate <=> 2-Hydroxy-3-oxopropanoate + CO2 (R00013, EC 4.1.1.47). Catalysed by tartronate-semialdehyde synthase: gcl (Q9314_10145).
